One subsystem of Gut microbiome atlas model msp_0032, a genome-scale metabolic model of Alistipes onderdonkii (metagenomic species pangenome msp_0032): 7 reactions.
The model file names no subsystems; reactions are grouped by the subsystem or pathway that their identifiers have in BiGG, VMH, KEGG or MetaCyc, so a group may be only a fragment of its pathway.

1. ATP:D-glucose 6-phosphotransferase, EC 2.7.1.1, 2.7.1.2
   ATP + D-Glucose => ADP + D-glucose-6-phosphate  (cytosol)

2. myo-Inositol:NAD+ 2-oxidoreductase, EC 1.1.1.18
   NADH + H+ + 2-Inosose => NAD + L-Inositol  (cytosol)

3. 1D-myo-Inositol 3-phosphate phosphahydrolase, EC 3.1.3.25
   H2O + Inositol 3-phosphate => Phosphate + H+ + L-Inositol  (cytosol)

4. dTTP:alpha-D-glucose-1-phosphate thymidylyltransferase, EC 2.7.7.24, 2.7.7.33
   Glucose-1-phosphate + TTP <=> PPi + dTDPglucose  (cytosol)

5. dTDPglucose 4,6-hydro-lyase, EC 4.2.1.46
   dTDPglucose => H2O + dTDP-4-oxo-6-deoxy-D-glucose  (cytosol)

6. dTDP-4-dehydro-6-deoxy-D-glucose 3,5-epimerase, EC 5.1.3.13
   dTDP-4-oxo-6-deoxy-D-glucose <=> dTDP-4-oxo-L-rhamnose  (cytosol)

7. dTDP-6-deoxy-L-mannose:NADP+ 4-oxidoreductase, EC 1.1.1.133
   NADPH + H+ + dTDP-4-oxo-L-rhamnose => NADP + dTDP-rhamnose  (cytosol)

Subsystem: Streptomycin biosynthesis